Path2Models BMID000000142218: Naphthalene degradation
Organism: Streptococcus pneumoniae SPN994038
2 reactions and 2 genes.
The model assigns no subsystems; reactions are grouped by the KEGG pathway of their KEGG reaction, so a group may be only a fragment of its pathway. Arrows are two-way because the pipeline did not curate directions.

1. 1-hydroxymethylnaphthalene:NAD+ oxidoreductase, EC 1.1.1.1
   H(+) + NADH(2-) + 1-naphthaldehyde <=> (1-naphthyl)methanol + NAD(+)  (intracellular)
   Genes: SPN994038_02970 or SPN994038_17760

2. (2-naphthyl)methanol:NAD+ oxidoreductase, EC 1.1.1.1, 1.1.1.90
   H(+) + NADH(2-) + 2-naphthaldehyde <=> (2-naphthyl)methanol + NAD(+)  (intracellular)
   Genes: SPN994038_02970 or SPN994038_17760